# Riboflavin metabolism - Lacticaseibacillus paracasei LC2W
KEGG pathway lce00740
Organism: Lacticaseibacillus paracasei LC2W (Prokaryotes > Bacteria > Bacilli > Lacticaseibacillus)
Derived from the reference map by orthology, which does not show that the pathway is active here.
Class: Metabolism > Metabolism of cofactors and vitamins

Reactions
- Riboflavin => FMN. ATP + Riboflavin <=> ADP + FMN (R00549, EC 2.7.1.26). Catalysed by riboflavin kinase / FMN adenylyltransferase: ribF (LC2W_1736).
- FMN => FAD. ATP + FMN <=> Diphosphate + FAD (R00161, EC 2.7.7.2). Catalysed by riboflavin kinase / FMN adenylyltransferase: ribF.
- FMN => Reduced FMN. Reduced FMN + NADP+ <=> FMN + NADPH + H+ (R05706, EC 1.5.1.38). Catalysed by FMN reductase (NADPH): LC2W_2047.
- Dimethylallyl diphosphate => Dimethylallyl phosphate. Dimethylallyl diphosphate + H2O <=> Dimethylallyl phosphate + Orthophosphate (R12896, EC 3.6.1.-). Catalysed by ADP-ribose diphosphatase: LC2W_1458, LC2W_1607.
- Prenol => Dimethylallyl phosphate. Prenol + ATP <=> Dimethylallyl phosphate + ADP (R12897, EC 2.7.1.-). Catalysed by hydroxyethylthiazole kinase: LC2W_0308.
